Cysteine and methionine metabolism - Saccharolobus islandicus M.14.25
KEGG pathway sia00270
Organism: Saccharolobus islandicus M.14.25 (Prokaryotes > Archaea > Thermoproteota > Saccharolobus)
Genes are placed on KEGG's reference pathway by orthology. The organism may not use every step.
Class: Metabolism > Amino acid metabolism

Methionine biosynthesis, aspartate => homoserine => methionine (module M00017, partly present):
(1) L-Aspartate => 4-Phospho-L-aspartate. ATP + L-Aspartate <=> ADP + 4-Phospho-L-aspartate (R00480, EC 2.7.2.4). Catalysed by aspartate kinase: M1425_1341.
(2) 4-Phospho-L-aspartate => L-Aspartate 4-semialdehyde. L-Aspartate 4-semialdehyde + Orthophosphate + NADP+ <=> 4-Phospho-L-aspartate + NADPH + H+ (R02291, EC 1.2.1.11). Catalysed by aspartate-semialdehyde dehydrogenase: M1425_1342.
(3) L-Aspartate 4-semialdehyde <=> L-Homoserine. L-Homoserine + NAD+ <=> L-Aspartate 4-semialdehyde + NADH + H+ (R01773, EC 1.1.1.3). Catalysed by homoserine dehydrogenase: M1425_1479. Alternatively: L-Homoserine + NADP+ <=> L-Aspartate 4-semialdehyde + NADPH + H+ (R01775, EC 1.1.1.3). Catalysed by homoserine dehydrogenase: M1425_1479.
(4) L-Homoserine <=> O-Succinyl-L-homoserine. Reaction R01777. No gene is listed for this step.
(5) O-Succinyl-L-homoserine => L-Cystathionine. O-Succinyl-L-homoserine + L-Cysteine <=> L-Cystathionine + Succinate (R03260, EC 2.5.1.48). Catalysed by cystathionine gamma-synthase: M1425_0165.
(6) From the product of step 3: L-Homoserine => O-Phospho-L-homoserine. ATP + L-Homoserine <=> ADP + O-Phospho-L-homoserine (R01771, EC 2.7.1.39). Catalysed by homoserine kinase: M1425_0164.
(7) O-Phospho-L-homoserine => L-Cystathionine. Reaction R13363. No gene is listed for this step.
(8) L-Cystathionine => L-Homocysteine. Reaction R01286. No gene is listed for this step.
(9) L-Homocysteine => L-Methionine. 5-Methyltetrahydropteroyltri-L-glutamate + L-Homocysteine <=> Tetrahydropteroyltri-L-glutamate + L-Methionine (R04405, EC 2.1.1.14). Catalysed by 5-methyltetrahydropteroyltriglutamate--homocysteine methyltransferase: M1425_1696, M1425_1697.

Methionine degradation (module M00035, partly present):
(1) L-Methionine => S-Adenosyl-L-methionine. Orthophosphate + Diphosphate + S-Adenosyl-L-methionine <=> ATP + L-Methionine + H2O (R00177, EC 2.5.1.6). Catalysed by S-adenosylmethionine synthetase: M1425_1935.
(2) S-Adenosyl-L-methionine => S-Adenosyl-L-homocysteine. S-Adenosyl-L-methionine + DNA cytosine <=> S-Adenosyl-L-homocysteine + 5-Methylcytosine in DNA (R04858, EC 2.1.1.37). Catalysed by DNA (cytosine-5)-methyltransferase 1: M1425_1865.
(3) S-Adenosyl-L-homocysteine => L-Homocysteine. S-Adenosyl-L-homocysteine + H2O <=> Adenosine + L-Homocysteine (R00192, EC 3.13.2.1). Catalysed by adenosylhomocysteinase: M1425_1387.
(4) L-Serine + L-Homocysteine => L-Cystathionine. Reaction R01290. No gene is listed for this step.

Further reactions:
  S-Adenosyl-L-methionine => S-Adenosylmethioninamine. S-Adenosyl-L-methionine + H+ <=> S-Adenosylmethioninamine + CO2 (R00178, EC 4.1.1.50). Catalysed by S-adenosylmethionine decarboxylase: M1425_1546, M1425_1588.
  S-Adenosylmethioninamine => 5'-Methylthioadenosine. S-Adenosylmethioninamine + Putrescine <=> 5'-Methylthioadenosine + Spermidine (R01920, EC 2.5.1.16). Catalysed by spermidine synthase: M1425_1386.
  5'-Methylthioadenosine => S-Methyl-5-thio-D-ribose 1-phosphate. 5'-Methylthioadenosine + Orthophosphate <=> Adenine + S-Methyl-5-thio-D-ribose 1-phosphate (R01402, EC 2.4.2.28). Catalysed by 5'-methylthioadenosine phosphorylase: M1425_0140, M1425_2610.
  S-Methyl-5-thio-D-ribose 1-phosphate <=> S-Methyl-5-thio-D-ribulose 1-phosphate (R04420, EC 5.3.1.23). Catalysed by methylthioribose-1-phosphate isomerase: M1425_2373.
  5'-Methylthioadenosine => 5'-S-Methyl-5'-thioinosine. 5'-Methylthioadenosine + H2O <=> 5'-S-Methyl-5'-thioinosine + Ammonia (R09660, EC 3.5.4.31). Catalysed by 5-methylthioadenosine/S-adenosylhomocysteine deaminase: M1425_1459.
  S-Inosyl-L-homocysteine => S-Adenosyl-L-homocysteine. S-Adenosyl-L-homocysteine + H2O <=> S-Inosyl-L-homocysteine + Ammonia (R00193, EC 3.5.4.28). Catalysed by 5-methylthioadenosine/S-adenosylhomocysteine deaminase: M1425_1459.
  O-Acetyl-L-homoserine => L-Homocysteine. O-Acetyl-L-homoserine + Thiosulfate + Thioredoxin + H+ <=> L-Homocysteine + Sulfite + Thioredoxin disulfide + Acetate (R02026). Catalysed by cystathionine gamma-synthase: M1425_0165.
  O-Acetyl-L-homoserine => L-Cystathionine. O-Acetyl-L-homoserine + L-Cysteine <=> L-Cystathionine + Acetate (R03217, EC 2.5.1.48). Catalysed by cystathionine gamma-synthase: M1425_0165.
  O-Succinyl-L-homoserine => 2-Oxobutanoate. O-Succinyl-L-homoserine + H2O <=> 2-Oxobutanoate + Succinate + Ammonia (R00999, EC 2.5.1.48). Catalysed by cystathionine gamma-synthase: M1425_0165.
  O-Succinyl-L-homoserine => L-Homocysteine. O-Succinyl-L-homoserine + Hydrogen sulfide <=> L-Homocysteine + Succinate (R01288, EC 2.5.1.48). Catalysed by cystathionine gamma-synthase: M1425_0165.
  3-Sulfino-L-alanine => 3-Sulfinylpyruvate. 3-Sulfino-L-alanine + 2-Oxoglutarate <=> 3-Sulfinylpyruvate + L-Glutamate (R02619, EC 2.6.1.1). Catalysed by aspartate aminotransferase: M1425_1325.
  Mercaptopyruvate => Pyruvate. Mercaptopyruvate + Thioredoxin <=> Hydrogen sulfide + Pyruvate + Thioredoxin disulfide (R03105, EC 2.8.1.2). Catalysed by thiosulfate/3-mercaptopyruvate sulfurtransferase: M1425_1205, M1425_2420.
  L-Cysteine <=> Mercaptopyruvate. L-Cysteine + 2-Oxoglutarate <=> Mercaptopyruvate + Glutamate (R00896, EC 2.6.1.1). Catalysed by aspartate aminotransferase: M1425_1325.
  L-Cysteate <=> 3-Sulfopyruvate. L-Cysteate + 2-Oxoglutarate <=> 3-Sulfopyruvate + L-Glutamate (R02433, EC 2.6.1.1). Catalysed by aspartate aminotransferase: M1425_1325.
  3-Phosphonooxypyruvate <=> 3-Phospho-D-glycerate. 3-Phospho-D-glycerate + NAD+ <=> 3-Phosphonooxypyruvate + NADH + H+ (R01513, EC 1.1.1.95). Catalysed by D-3-phosphoglycerate dehydrogenase / 2-oxoglutarate reductase: M1425_1316.
  (2R)-3-Sulfolactate <=> 3-Sulfopyruvate. (2R)-3-Sulfolactate + NAD+ <=> 3-Sulfopyruvate + NADH + H+ (R07136, EC 1.1.1.37). Catalysed by malate dehydrogenase: M1425_2725.
  (2R)-3-Sulfolactate => HSO3- + Pyruvate. (2R)-3-Sulfolactate <=> Pyruvate + HSO3- (R07633, EC 4.4.1.24). Catalysed by (2R)-sulfolactate sulfo-lyase subunit alpha: M1425_0434; (2R)-sulfolactate sulfo-lyase subunit beta: M1425_0435.
